AGORA 1.03 Parvimonas micra ATCC 33270: Vitamin B2 metabolism
Organism: Parvimonas micra ATCC 33270
3 reactions and 2 genes.

1. GTP diphosphokinase (GTPDPK), EC 2.7.6.5
   ATP + GTP => AMP + Guanosine 3-diphosphate 5-triphosphate + H+  (cytosol)
   Genes: 411465.1.peg.1399

2. Riboflavin Kinase (RBFK), EC 2.7.1.26
   ATP + Riboflavin => ADP + FMN + H+  (cytosol)
   Genes: 411465.1.peg.283

3. FMN Adenylyltransferase (FMNAT), EC 2.7.7.2
   ATP + FMN + H+ => FAD + Diphosphate  (cytosol)
   Genes: 411465.1.peg.283